Organism: Homo sapiens
Category: Metabolic

Summary:
A triglyceride (TG, triacylglycerol, TAG, or triacylglyceride) is an ester derived from glycerol and three fatty acids. Triglycerides are the main constituents of body fat in humans and other animals, as well as vegetable fat. They are also present in the blood to enable the bidirectional transference of adipose fat and blood glucose from the liver, and are a major component of human skin oils. (Wikipedia) De novo biosynthesis of triglycerides is also known as the phosphatidic acid pathway, and it is mainly associated with the liver and adipose tissue. All membrane-localized enzymes are coloured dark green in the image. First, dihydroxyacetone phosphate (or glycerone phosphate) from glycolysis is used by the cytosolic enzyme glycerol-3-phosphate dehydrogenase [NAD(+)] to synthesize sn-glycerol 3-phosphate. Second, the mitochondrial outer membrane enzyme glycerol-3-phosphate acyltransferase esterifies an acyl-group to the sn-1 position of sn-glycerol 3-phosphate to form 1-acyl-sn-glycerol 3-phosphate (lysophosphatidic acid or LPA). The next three steps are localized to the endoplasmic reticulum membrane. The enzyme 1-acyl-sn-glycerol-3-phosphate acyltransferase converts LPA into phosphatidic acid (1,2-diacyl-sn-glycerol 3-phosphate) by esterifying an acyl-group to the sn-2 position of the glycerol backbone. Next, magnesium-dependent phosphatidate phosphatase catalyzes the conversion of phosphatidic acid into diacylglycerol. Last, the enzyme diacylglycerol O-acyltransferase synthesizes triacylglycerol from diacylglycerol and a fatty acyl-CoA.

Reactions:
1. NADH + Dihydroxyacetone phosphate + Hydrogen Ion => NAD + Glycerol 3-phosphate; catalysed by Glycerol-3-phosphate dehydrogenase [NAD(+)], cytoplasmic (GPD1)
2. Anteisoheneicosanoyl-CoA + Glycerol 3-phosphate => Coenzyme A + LPA(a-21:0/0:0); catalysed by Glycerol-3-phosphate acyltransferase 1, mitochondrial (GPAM)
3. Isononadecanoyl-CoA + LPA(a-21:0/0:0) => Coenzyme A + PA(a-21:0/i-19:0); catalysed by 1-acyl-sn-glycerol-3-phosphate acyltransferase alpha (AGPAT1)
4. Water + PA(a-21:0/i-19:0) => DG(a-21:0/i-19:0/0:0) + Phosphate; catalysed by Phosphatidate phosphatase LPIN1 (LPIN1)
5. DG(a-21:0/i-19:0/0:0) + Isotridecanoyl-CoA => Coenzyme A + TG(a-21:0/i-19:0/i-13:0); catalysed by Diacylglycerol O-acyltransferase 1 (DGAT1)

Linked pathways:
Glycolysis via Dihydroxyacetone phosphate

Proteins:
Glycerol-3-phosphate acyltransferase 1, mitochondrial (GPAM, Q9HCL2); Glycerol-3-phosphate dehydrogenase [NAD(+)], cytoplasmic (GPD1, P21695); 1-acyl-sn-glycerol-3-phosphate acyltransferase alpha (AGPAT1, Q99943); Diacylglycerol O-acyltransferase 1 (DGAT1, O75907); Phosphatidate phosphatase LPIN1 (LPIN1, Q14693)

Metabolites:
Anteisoheneicosanoyl-CoA; Coenzyme A; DG(a-21:0/i-19:0/0:0); Dihydroxyacetone phosphate; Glycerol 3-phosphate; Hydrogen Ion; Isononadecanoyl-CoA; Isotridecanoyl-CoA; LPA(a-21:0/0:0); NAD; NADH; PA(a-21:0/i-19:0); Phosphate; TG(a-21:0/i-19:0/i-13:0); Water

References:
PMID 18238778, PMID 21873652, PMID 16214399, PMID 8944226, PMID 24549054, PMID 7772607, PMID 14702039, PMID 17974005

Pathway: De Novo Triacylglycerol Biosynthesis TG(a-21:0/i-19:0/i-13:0) (SMP0038608, PW039512)